One subsystem of Model Exported from COBRA Toolbox (emilpaulitz/PCM), a genome-scale metabolic model of Arabidopsis thaliana: 4 reactions and 1 gene.

- Adenosine 5-monophosphate + 2 H+, proton + Dimethylallyl_diphosphate -> Diphosphate, Pyrophosphate + N6-Prenyladenosine 5'-phosphate in the chloroplast. 2-isopentenyl-diphosphate:AMP delta2-isopentenyltransferase (EC 2.5.1.27), encoded by LOC125192818. Rhea 15285, 15286; KEGG R04038; MetaNetX MNXR108610.
- O2, oxygen + H+, proton + [Reduced NADPH---hemoprotein reductase] + N6-Prenyladenosine 5'-phosphate <-> H2O, water + [Oxidized NADPH---hemoprotein reductase] + trans-Zeatin riboside monophosphate in the chloroplast. isopentenyladenosine-5'-monophosphate,NADPH---hemoprotein reductase:oxygen oxidoreductase (trans-zeatin-riboside-monophosphate-forming) (EC 1.14.13.-), no gene assigned. KEGG R08055; MetaNetX MNXR111636.
- H2O, water + trans-Zeatin riboside monophosphate <-> Orthophosphate + 2 H+, proton + trans-Zeatin riboside in the chloroplast. trans-Zeatin riboside monophosphate dephosphorylation, no gene assigned. KEGG R08070; MetaNetX MNXR139587.
- trans-Zeatin riboside [chloroplast] -> trans-Zeatin riboside [cytosol]. trans-zeatin riboside transporter, precursor for zeatin/cytokininin production, no gene assigned.

Subsystem: cytokinin biosynthesis